1496.17319.PATRIC.KEGGprot.bhi (csbl/cdifficile_diet_interactions): Purine metabolism
Organism: an organism or community that the file does not name
72 reactions and 88 genes.
The model file names no subsystems; reactions are grouped by the subsystem or pathway that their identifiers have in BiGG, VMH, KEGG or MetaCyc, so a group may be only a fragment of its pathway.
Identifiers like dvl:Dvul_0060 are KEGG genes, often of other species, which seem to stand in for this genome's matching genes.

1. 3.6.4.9-RXN, EC 3.6.1.15, 3.6.1.3, 3.6.1.5
   H2O + ATP -> ADP + Phosphate + H+  (cytosol)
   Genes: dvl:Dvul_0060 or cia:BEN51_12455 or ssg:Selsp_1416 or cdc:CD196_1979 or lacs:H4075_07010 or saf:SULAZ_1426 or aaxa:NCTC10138_00241 or play:DNR44_009970

2. Sulfate Adenylyltransferase, EC 2.7.7.4
   APS + PPi -> Sulfate + ATP  (cytosol)
   Genes: azz:DEW08_13305 or cace:CACET_c13400 or rpd:RPD_1153 or dvn:HQ394_03370 or age:AA314_06455 or ebi:EbC_35320 or siw:GH266_22410

3. Adenylylsulfate Kinase, EC 2.7.1.25
   ATP + APS <-> 3-phosphoadenylylsulfate + ADP + H+  (cytosol)
   Genes: azz:DEW08_13305 or cace:CACET_c13400 or rpd:RPD_1153 or dvn:HQ394_03370 or age:AA314_06455 or siw:GH266_22410

4. 2',3'-Cyclic GMP 3'-nucleotidohydrolase, EC 3.1.4.16
   2',3'-Cyclic GMP + H2O <-> Gp + H+  (cytosol)
   Genes: psor:RSJ16_04590 or psor:RSJ16_04585 or cck:Ccar_23420

5. 3'-nucleotidase (GMP), EC 3.1.3.6
   H2O + Gp -> Guanosine + Phosphate  (cytosol)
   Genes: psor:RSJ16_04590 or psor:RSJ16_04585 or cck:Ccar_23420

6. 5'-AMP nucleotidase, EC 3.1.3.5
   H2O + GMP <-> Phosphate + Guanosine  (cytosol)
   Genes: paeh:H70357_07035 or orm:HTY61_18995 or caqu:CAQU_08040 or cck:Ccar_23420 or cdf:CD630_25370 or csh:Closa_3590

7. Guanosine ribohydrolase, EC 3.2.2.1
   H2O + Guanosine <-> Guanine + beta-D-Ribofuranose  (cytosol)
   Genes: cdf:CD630_16820

8. Diphosphate 5-Phospho-Alpha-D-Ribosyltransferase, EC 2.4.2.22, 2.4.2.7, 2.4.2.8
   PRPP + Guanine -> PPi + H+ + GMP  (cytosol)
   Genes: cdf:CD630_27450 or cdf:CD630_23300 or esg:EsVE80_15250 or syf:Synpcc7942_2454 or cdf:CD630_26910 or cdf:CD630_32310

9. Guanylate Kinase, EC 2.7.4.8
   ATP + H+ + GMP <-> ADP + GDP  (cytosol)
   Genes: cdf:CD630_25880

10. Purine Nucleoside Phosphorylase, EC 2.4.2.1, 2.4.2.15
   Guanine + Ribose 1-phosphate -> Phosphate + Guanosine  (cytosol)
   Genes: cdf:CD630_16600 or cdc:CD196_1084 or ols:Olsu_1422

11. Guanine Deaminase, EC 3.5.4.3
   H2O + H+ + Guanine -> NH3 + XAN  (cytosol)
   Genes: cdf:CD630_16630

12. Xanthine Dehydrogenase, EC 1.1.1.204, 1.17.1.4
   NAD + XAN + H2O <-> NADH + Urate + H+  (cytosol)
   Genes: mta:Moth_1999 or ssm:Spirs_2729 or rob:CK5_30690 or bsu:BSU32510 or sgp:SpiGrapes_1153

13. Urate,Nadh:Oxygen Oxidoreductase (5-Hydroxyisourate Forming), EC 1.14.13.113
   NADH + O2 + H+ + Urate -> 5-Hydroxyisourate + H2O + NAD  (cytosol)
   Genes: kgy:EHF36_08190

14. Hypoxanthine:Nad+ Oxidoreductase, EC 1.17.1.4
   HYXN + H2O + NAD <-> NADH + H+ + XAN  (cytosol)
   Genes: mta:Moth_1999 or ssm:Spirs_2729 or rob:CK5_30690 or bsu:BSU32510 or sgp:SpiGrapes_1153

15. Xmp:Pyrophosphate Phosphoribosyltransferase, EC 2.4.2.22, 2.4.2.8
   PRPP + XAN -> PPi + H+ + XMP  (cytosol)
   Genes: cdf:CD630_23300 or esg:EsVE80_15250 or cdf:CD630_26910 or cdf:CD630_32310

16. IMP dehydrogenase, EC 1.1.1.205
   IMP + H2O + NAD <-> XMP + NADH + H+  (cytosol)
   Genes: mru:mru_1208 or mfs:MFS40622_0148 or mka:MK1600 or cdf:CD630_23350 or nir:NSED_00660

17. Xanthosine 5'-Phosphate Phosphohydrolase, EC 3.1.3.5
   H2O + XMP -> Xanthosine + Phosphate  (cytosol)
   Genes: paeh:H70357_07035 or orm:HTY61_18995 or caqu:CAQU_08040 or cck:Ccar_23420 or cdf:CD630_25370 or csh:Closa_3590

18. RXN0-363, EC 3.2.2.1, 3.2.2.8
   H2O + Xanthosine <-> D-Ribose + XAN  (cytosol)
   Genes: cdf:CD630_16820

19. Xanthosine:Orthophosphate Ribosyltransferase, EC 2.4.2.-, 2.4.2.1
   XAN + Ribose 1-phosphate -> Phosphate + Xanthosine  (cytosol)
   Genes: cdf:CD630_16600 or cdc:CD196_1084 or ols:Olsu_1422

20. Gmp Synthetase, EC 6.3.4.1, 6.3.5.2
   ATP + NH3 + XMP -> PPi + AMP + 3 H+ + GMP  (cytosol)
   Genes: cdf:CD630_01980

21. GMP synthase, EC 6.3.5.2
   H2O + ATP + L-Glutamine + XMP -> PPi + AMP + L-Glutamate + 3 H+ + GMP  (cytosol)
   Genes: cdf:CD630_01980

22. Deoxyguanosine:orthophosphate ribosyltransferase, EC 2.4.2.1, 2.4.2.4
   Guanine + deoxyribose-1-phosphate -> Phosphate + Deoxyguanosine  (cytosol)
   Genes: cdc:CD196_1084 or ols:Olsu_1422

23. Inosinase, EC 3.2.2.1, 3.2.2.2
   H2O + Inosine <-> HYXN + beta-D-Ribofuranose  (cytosol)
   Genes: cdf:CD630_16820

24. Adenine aminohydrolase, EC 3.5.4.2
   H2O + H+ + Adenine <-> NH3 + HYXN  (cytosol)
   Genes: cdc:CD196_1740 or pdf:CD630DERM_18200

25. Inosine:Phosphate Alpha-D-Ribosyltransferase, EC 2.4.2.1, 2.4.2.15
   HYXN + Ribose 1-phosphate -> Phosphate + Inosine  (cytosol)
   Genes: cdf:CD630_16600 or cdc:CD196_1084 or ols:Olsu_1422

26. 5'-AMP nucleotidase, EC 3.1.3.5, 3.1.3.99
   H2O + IMP <-> Inosine + Phosphate  (cytosol)
   Genes: paeh:H70357_07035 or orm:HTY61_18995 or caqu:CAQU_08040 or cck:Ccar_23420 or cdf:CD630_25370 or csh:Closa_3590

27. Adenosine Deaminase, EC 3.5.4.4
   H2O + H+ + Adenosine <-> NH3 + Inosine  (cytosol)
   Genes: cdf:CD630_17470

28. Hypoxanthine Phosphoribosyltransferase, EC 2.4.2.8
   PRPP + HYXN -> PPi + H+ + IMP  (cytosol)
   Genes: cdf:CD630_26910 or cdf:CD630_32310

29. ADENYLOSUCCINATE-SYNTHASE-RXN, EC 6.3.4.4
   GTP + L-Aspartate + IMP -> Phosphate + GDP + 2 H+ + Adenylosuccinate  (cytosol)
   Genes: cdf:CD630_36550

30. 6-N-(1,2-dicarboxyethyl)AMP AMP-lyase, EC 4.3.2.2
   Adenylosuccinate <-> AMP + Fumarate  (cytosol)
   Genes: cdc:CD196_1197

31. 6-N-(1,2-Dicarboxyethyl)Amp Amp-Lyase, EC 4.3.2.2
   SAICAR <-> Fumarate + AICAR  (cytosol)
   Genes: cdc:CD196_1197

32. 10-Formyltetrahydrofolate:5'-phosphoribosyl-5-amino-4-, EC 2.1.2.3
   10-Formyltetrahydrofolate + AICAR <-> FAICAR + Tetrahydrofolate  (cytosol)
   Genes: cdf:CD630_02230 or lld:P620_08300 or cdf:CD630_08410

33. Phosphoribosylglycinamide Formyltransferase, EC 2.1.2.2
   GAR + 10-Formyltetrahydrofolate <-> H+ + Tetrahydrofolate + N-Formyl-GAR  (cytosol)
   Genes: cdf:CD630_02220

34. Phosphoribosylformylglycinamidine Synthase, EC 6.3.5.3
   N-Formyl-GAR + H2O + ATP + L-Glutamine -> ADP + Phosphate + L-Glutamate + H+ + 5'-Phosphoribosylformylglycinamidine  (cytosol)
   Genes: cdf:CD630_02250 or hco:LOKO_01542

35. Phosphoribosylformylglycinamidine Cyclo-Ligase, EC 6.3.3.1
   5'-Phosphoribosylformylglycinamidine + ATP <-> AIR + ADP + Phosphate + H+  (cytosol)
   Genes: ruk:A4V00_16220 or clt:CM240_2724 or cdc:CD196_0231 or erm:EYR00_11420

36. IMP 1,2-hydrolase (decyclizing), EC 2.1.2.3, 3.5.4.10
   FAICAR -> H2O + IMP  (cytosol)
   Genes: cdf:CD630_02230 or lld:P620_08300 or cdf:CD630_08410

37. Deoxyinosine:orthophosphate ribosyltransferase, EC 2.4.2.1, 2.4.2.4
   HYXN + deoxyribose-1-phosphate -> Phosphate + Deoxyinosine  (cytosol)
   Genes: cdc:CD196_1084 or ols:Olsu_1422

38. Deoxyadenosine Aminohydrolase, EC 3.5.4.4
   H2O + H+ + Deoxyadenosine <-> Deoxyinosine + NH3  (cytosol)
   Genes: cdf:CD630_17470

39. N-Ribosyladenine Ribohydrolase, EC 3.2.2.1, 3.2.2.7
   H2O + Adenosine <-> Adenine + beta-D-Ribofuranose  (cytosol)
   Genes: cdf:CD630_16820

40. ADENPRIBOSYLTRAN-RXN, EC 2.4.2.7, 2.4.2.8
   PRPP + Adenine -> PPi + AMP + H+  (cytosol)
   Genes: cdf:CD630_27450 or syf:Synpcc7942_2454 or cdf:CD630_26910 or cdf:CD630_32310

41. Purine Nucleoside Phosphorylase, EC 2.4.2.1
   Phosphate + Adenosine <-> Adenine + Ribose 1-phosphate  (cytosol)
   Genes: cdf:CD630_16600 or cdc:CD196_1084 or ols:Olsu_1422

42. Deoxyadenosine:orthophosphate ribosyltransferase, EC 2.4.2.1
   Adenine + deoxyribose-1-phosphate -> Phosphate + Deoxyadenosine  (cytosol)
   Genes: cdc:CD196_1084 or ols:Olsu_1422

43. 2',3'-Cyclic AMP 3'-nucleotidohydrolase, EC 3.1.4.16
   2',3'-Cyclic AMP + H2O <-> 3'-AMP + H+  (cytosol)
   Genes: psor:RSJ16_04590 or psor:RSJ16_04585 or cck:Ccar_23420

44. 3'-Adenosine monophosphate phosphohydrolase, EC 3.1.3.6
   H2O + 3'-AMP -> Adenosine + Phosphate  (cytosol)
   Genes: psor:RSJ16_04590 or psor:RSJ16_04585 or cck:Ccar_23420

45. Adp-Ribose Pyrophosphatase, EC 3.6.1.-, 3.6.1.13, 3.6.1.21
   ADPribose + H2O -> AMP + 2 H+ + ribose-5-phosphate  (cytosol)
   Genes: mla:Mlab_0185 or cdf:CD630_12200 or ebi:EbC_41970 or cck:Ccar_25680 or cdf:CD630_17650

46. 5'-Nucleotidase, EC 3.1.3.5
   H2O + AMP -> Phosphate + Adenosine  (cytosol)
   Genes: paeh:H70357_07035 or orm:HTY61_18995 or caqu:CAQU_08040 or cck:Ccar_23420 or cdf:CD630_25370 or csh:Closa_3590

47. 2'-Deoxyadenosine 5'-monophosphate phosphohydrolase, EC 3.1.3.5
   dAMP + H2O -> Deoxyadenosine + Phosphate  (cytosol)
   Genes: paeh:H70357_07035 or orm:HTY61_18995 or caqu:CAQU_08040 or cck:Ccar_23420 or cdf:CD630_25370 or csh:Closa_3590

48. 1-(5'-Phosphoribosyl)-5-Amino-4-Imidazolecarboxamide:Pyrophosphate Phosphoribosyltransferase, EC 2.4.2.7
   5-Amino-4-imidazolecarboxyamide + PRPP -> AICAR + PPi + H+  (cytosol)
   Genes: cdf:CD630_27450 or syf:Synpcc7942_2454

49. 2'-Deoxyinosine-5'-triphosphate pyrophosphohydrolase, EC 3.6.1.-, 3.6.1.19
   dITP + H2O -> dIMP + PPi + 2 H+  (cytosol)
   Genes: cst:CLOST_0588 or ntr:B0W44_04475 or fat:DVK85_12320

50. GTP diphosphohydrolase (diphosphate-forming), EC 3.6.1.19, 3.6.1.8
   H2O + GTP -> PPi + 2 H+ + GMP  (cytosol)
   Genes: cst:CLOST_0588 or ntr:B0W44_04475 or fat:DVK85_12320

51. 2'-Deoxyguanosine 5'-triphosphate diphosphohydrolase, EC 3.6.1.-, 3.6.1.19
   H2O + dGTP -> PPi + 2 H+ + dGMP  (cytosol)
   Genes: cst:CLOST_0588 or ntr:B0W44_04475 or fat:DVK85_12320

52. 2'-Deoxyguanosine 5'-monophosphate phosphohydrolase, EC 3.1.3.5
   dGMP + H2O -> Deoxyguanosine + Phosphate  (cytosol)
   Genes: paeh:H70357_07035 or orm:HTY61_18995 or caqu:CAQU_08040 or cck:Ccar_23420 or cdf:CD630_25370 or csh:Closa_3590

53. Dgmp Phosphotransferase, EC 2.7.4.12, 2.7.4.8
   ATP + H+ + dGMP <-> ADP + dGDP  (cytosol)
   Genes: cdf:CD630_25880

54. Inosine 5'-triphosphate pyrophosphohydrolase, EC 3.6.1.-, 3.6.1.19, 3.6.1.8
   H2O + ITP -> PPi + 2 H+ + IMP  (cytosol)
   Genes: cst:CLOST_0588 or ntr:B0W44_04475 or fat:DVK85_12320

55. 5-carboxyamino-1-(5-phospho-D-ribosyl)imidazole carboxymutase, EC 5.4.99.18
   5'-Phosphoribosyl-4-carboxy-5-aminoimidazole -> 5-phosphoribosyl-5-carboxyaminoimidazole + H+  (cytosol)
   Genes: cdf:CD630_02180 or ppn:Palpr_2856

56. Phosphoribosylaminoimidazole-Succinocarboxamide Synthetase, EC 6.3.2.6
   ATP + L-Aspartate + 5'-Phosphoribosyl-4-carboxy-5-aminoimidazole -> ADP + Phosphate + 2 H+ + SAICAR  (cytosol)
   Genes: cdf:CD630_02190 or cdf:CD630_04890

57. Gtp Diphosphokinase, EC 2.7.6.5
   ATP + GTP <-> AMP + 2 H+ + Guanosine 5'-triphosphate,3'-diphosphate  (cytosol)
   Genes: cdf:CD630_03450 or cdf:CD630_27440 or aqt:FN924_06445

58. Guanosine-5'-Triphosphate,3'-Diphosphate Pyrophosphatase, EC 3.6.1.11, 3.6.1.40
   Guanosine 5'-triphosphate,3'-diphosphate + H2O -> Guanosine 3',5'-bis(diphosphate) + Phosphate + H+  (cytosol)
   Genes: tid:Thein_0147 or cdf:CD630_34910

59. Guanosine-3',5'-bis(diphosphate) 3'-pyrophosphohydrolase, EC 3.1.7.2
   H2O + Guanosine 3',5'-bis(diphosphate) -> PPi + GDP  (cytosol)
   Genes: cdf:CD630_27440

60. APS:ATP adenylyltransferase, EC 2.7.7.53
   ATP + APS -> AppppA + Sulfate + H+  (cytosol)
   Genes: mets:DK389_12320

61. P1,P4-Bis(5'-Adenosyl)-Tetraphosphate Adenylohydrolase, EC 3.6.1.17, 3.6.1.61
   H2O + AppppA <-> ATP + AMP + H+  (cytosol)
   Genes: tth:TT_C1859 or dpd:Deipe_3189

62. ADP:ATP adenylyltransferase, EC 2.7.7.53
   ATP + ADP -> Phosphate + H+ + AppppA  (cytosol)
   Genes: mets:DK389_12320

63. P1,P4-Bis(5'-nucleosyl)-tetraphosphate nucleotidohydrolase, EC 3.6.1.17
   XppppX + H2O -> H+ + XMP + XTP  (cytosol)
   Genes: tth:TT_C1859

64. XTP pyrophosphohydrolase, EC 3.6.1.-, 3.6.1.19, 3.6.1.66
   XTP + H2O -> PPi + 2 H+ + XMP  (cytosol)
   Genes: cst:CLOST_0588 or ntr:B0W44_04475 or fat:DVK85_12320

65. Bis(5'-Nucleosyl)-Tetraphosphatase (Asymmetrical), EC 3.6.1.17
   GppppG + H2O -> GTP + H+ + GMP  (cytosol)
   Genes: tth:TT_C1859

66. Allantoate deiminase, EC 3.5.3.9
   Allantoate + H2O + 2 H+ <-> Ureidoglycine + CO2 + NH3  (cytosol)
   Genes: cdc:CD196_1897

67. Atp:Damp Phosphotransferase, EC 2.7.4.11, 2.7.4.3
   ATP + H+ + dAMP <-> ADP + dADP  (cytosol)
   Genes: cdc:CD196_0100

68. dATP:pyruvate 2-O-phosphotransferase, EC 2.7.1.40
   Phosphoenolpyruvate + H+ + dADP <-> Pyruvate + dATP  (cytosol)
   Genes: cdc:CD196_3170

69. Adenylokinase, EC 2.7.4.3
   ATP + AMP + H+ <-> 2 ADP  (cytosol)
   Genes: cdc:CD196_0100

70. Glutamine Ribosylpyrophosphate 5-Phosphate Amidotransferase, EC 2.4.2.14
   H2O + L-Glutamine + PRPP -> PPi + L-Glutamate + H+ + 5-Phosphoribosylamine  (cytosol)
   Genes: cdf:CD630_02200

71. Phosphoribosylglycinamide Synthetase, EC 6.3.4.13
   5-Phosphoribosylamine + ATP + Glycine -> ADP + Phosphate + H+ + GAR  (cytosol)
   Genes: cdf:CD630_02240

72. Bis(5'-Adenosyl)-Triphosphatase, EC 3.6.1.29
   ApppA + H2O -> ADP + AMP + H+  (cytosol)
   Genes: kdi:Krodi_0287